Biotin metabolism - Halomonas sp. 'Soap Lake #7'
KEGG pathway haso00780
Organism: Halomonas sp. 'Soap Lake #7' (Prokaryotes > Bacteria > other Gammaproteobacteria > Halomonas)
The steps and any description are KEGG's general ones. This genome's genes are matched to them by orthology.
Only part of this genome's gene assignments is listed here.
Class: Metabolism > Metabolism of cofactors and vitamins

Biotin biosynthesis, pimeloyl-ACP/CoA => biotin (module M00123, complete in this genome):
Step 1: Pimeloyl-[acyl-carrier protein] => 8-Amino-7-oxononanoate. Pimeloyl-[acyl-carrier protein] + L-Alanine <=> 8-Amino-7-oxononanoate + Acyl-carrier protein + CO2 (R10124, EC 2.3.1.47). Catalysed by 8-amino-7-oxononanoate synthase: B2G49_04425, B2G49_13460.
Step 2: New starting compound: Pimeloyl-CoA => 8-Amino-7-oxononanoate. Pimeloyl-CoA + L-Alanine <=> 8-Amino-7-oxononanoate + CoA + CO2 (R03210, EC 2.3.1.47). Catalysed by 8-amino-7-oxononanoate synthase: B2G49_04425, B2G49_13460.
Step 3: 8-Amino-7-oxononanoate => 7,8-Diaminononanoate. S-Adenosyl-L-methionine + 8-Amino-7-oxononanoate <=> S-Adenosyl-4-methylthio-2-oxobutanoate + 7,8-Diaminononanoate (R03231, EC 2.6.1.62). Catalysed by adenosylmethionine---8-amino-7-oxononanoate aminotransferase: B2G49_13480.
Step 4: 7,8-Diaminononanoate => Dethiobiotin. ATP + 7,8-Diaminononanoate + CO2 <=> ADP + Orthophosphate + Dethiobiotin (R03182, EC 6.3.3.3). Catalysed by dethiobiotin synthetase: B2G49_13475.
Step 5: Dethiobiotin => Biotin. Dethiobiotin + Sulfur donor + 2 S-Adenosyl-L-methionine + 2 e- + 2 H+ <=> Biotin + 2 L-Methionine + 2 5'-Deoxyadenosine (R01078, EC 2.8.1.6). Catalysed by biotin synthase: B2G49_13455.

Pimeloyl-ACP biosynthesis, BioC-BioH pathway, malonyl-ACP => pimeloyl-ACP (module M00572, partly present):
Step 1: Malonyl-[acyl-carrier protein] => Malonyl-[acp] methyl ester. S-Adenosyl-L-methionine + Malonyl-[acyl-carrier protein] <=> S-Adenosyl-L-homocysteine + Malonyl-[acp] methyl ester (R09543, EC 2.1.1.197). Catalysed by malonyl-CoA O-methyltransferase: B2G49_13470.
Step 2: Malonyl-[acp] methyl ester => 3-Ketoglutaryl-[acp] methyl ester. Malonyl-[acp] methyl ester + Malonyl-[acyl-carrier protein] <=> 3-Ketoglutaryl-[acp] methyl ester + CO2 + Acyl-carrier protein (R10115, EC 2.3.1.179, 2.3.1.41). Catalysed by 3-oxoacyl-[acyl-carrier-protein] synthase I: B2G49_19765; 3-oxoacyl-[acyl-carrier-protein] synthase II: B2G49_00720, B2G49_05485.
Step 3: 3-Ketoglutaryl-[acp] methyl ester => 3-Hydroxyglutaryl-[acp] methyl ester. 3-Ketoglutaryl-[acp] methyl ester + NADPH + H+ <=> 3-Hydroxyglutaryl-[acp] methyl ester + NADP+ (R10116, EC 1.1.1.100). Catalysed by 3-oxoacyl-[acyl-carrier protein] reductase: fabG (B2G49_05475), fabG (B2G49_06525), B2G49_17210, B2G49_20745.
Step 4: 3-Hydroxyglutaryl-[acp] methyl ester => Enoylglutaryl-[acp] methyl ester. 3-Hydroxyglutaryl-[acp] methyl ester <=> Enoylglutaryl-[acp] methyl ester + H2O (R10117, EC 4.2.1.59). Catalysed by 3-hydroxyacyl-[acyl-carrier-protein] dehydratase: B2G49_13885.
Step 5: Enoylglutaryl-[acp] methyl ester => Glutaryl-[acp] methyl ester. Reaction R10118.
Step 6: Glutaryl-[acp] methyl ester => 3-Ketopimeloyl-[acp] methyl ester. Glutaryl-[acp] methyl ester + Malonyl-[acyl-carrier protein] <=> 3-Ketopimeloyl-[acp] methyl ester + CO2 + Acyl-carrier protein (R10119, EC 2.3.1.179, 2.3.1.41). Catalysed by 3-oxoacyl-[acyl-carrier-protein] synthase I: B2G49_19765; 3-oxoacyl-[acyl-carrier-protein] synthase II: B2G49_00720, B2G49_05485.
Step 7: 3-Ketopimeloyl-[acp] methyl ester => 3-Hydroxypimeloyl-[acp] methyl ester. 3-Ketopimeloyl-[acp] methyl ester + NADPH + H+ <=> 3-Hydroxypimeloyl-[acp] methyl ester + NADP+ (R10120, EC 1.1.1.100). Catalysed by 3-oxoacyl-[acyl-carrier protein] reductase: fabG, B2G49_17210, B2G49_20745.
Step 8: 3-Hydroxypimeloyl-[acp] methyl ester => Enoylpimeloyl-[acp] methyl ester. 3-Hydroxypimeloyl-[acp] methyl ester <=> Enoylpimeloyl-[acp] methyl ester + H2O (R10121, EC 4.2.1.59). Catalysed by 3-hydroxyacyl-[acyl-carrier-protein] dehydratase: B2G49_13885.
Step 9: Enoylpimeloyl-[acp] methyl ester => Pimeloyl-[acyl-carrier protein] methyl ester. Reaction R10122.
Step 10: Pimeloyl-[acyl-carrier protein] methyl ester => Pimeloyl-[acyl-carrier protein]. Pimeloyl-[acyl-carrier protein] methyl ester + H2O <=> Pimeloyl-[acyl-carrier protein] + Methanol (R09725, EC 3.1.1.85). Catalysed by pimeloyl-[acyl-carrier protein] methyl ester esterase: B2G49_13465.

Further reactions:
- 8-Amino-7-(carboxyamino)nonanoate => Dethiobiotin. 8-Amino-7-(carboxyamino)nonanoate + ATP <=> Dethiobiotin + ADP + Orthophosphate (R12934, EC 6.3.3.3). Catalysed by dethiobiotin synthetase: B2G49_13475.
- Biotin => Biotinyl-5'-AMP. ATP + Biotin <=> Diphosphate + Biotinyl-5'-AMP (R01074, EC 6.3.4.15). Catalysed by BirA family transcriptional regulator, biotin operon repressor / biotin---[acetyl-CoA-carboxylase] ligase: B2G49_19895.
- Biotinyl-5'-AMP => Holo-[carboxylase]. Biotinyl-5'-AMP + Apo-[carboxylase] <=> AMP + Holo-[carboxylase] (R05145, EC 6.3.4.15). Catalysed by BirA family transcriptional regulator, biotin operon repressor / biotin---[acetyl-CoA-carboxylase] ligase: B2G49_19895.

Modules complete in this genome:
- Biotin biosynthesis, pimeloyl-ACP/CoA => biotin (M00123)
